E. coli iJR904 (bioasp/meneco-pp): Transport, Outer Membrane Porin
Organism: an organism or community that the file does not name
147 reactions.
The model file names no subsystems; reactions are grouped by the subsystem or pathway that their identifiers have in BiGG, VMH, KEGG or MetaCyc, so a group may be only a fragment of its pathway.

- (S)-Propane-1,2-diol [extraorganism] ⇌ (S)-Propane-1,2-diol [periplasm]. (S)-Propane-1,2-diol transport via diffusion (extracellular to periplasm), no gene assigned.
- 2',3'-Cyclic CMP [extraorganism] ⇌ 2',3'-Cyclic CMP [periplasm]. 23cCMP transport via diffusion (extracellular to periplasm), no gene assigned.
- 2',3'-Cyclic GMP [extraorganism] ⇌ 2',3'-Cyclic GMP [periplasm]. 23cGMP transport via diffusion (extracellular to periplasm), no gene assigned.
- 2',3'-Cyclic UMP [extraorganism] ⇌ 2',3'-Cyclic UMP [periplasm]. 23cUMP transport via diffusion (extracellular to periplasm), no gene assigned.
- 2,3-diaminopropionate [extraorganism] ⇌ 2,3-diaminopropionate [periplasm]. 2,3-diaminopropionate transport via diffusion, no gene assigned.
- Meso-2,6-Diaminoheptanedioate [extraorganism] ⇌ Meso-2,6-Diaminoheptanedioate [periplasm]. Meso-2,6-Diaminoheptanedioate transport via diffusion (extracellular to periplasm), no gene assigned.
- 3,4-Dihydroxyphenylacetaldehyde [extraorganism] ⇌ 3,4-Dihydroxyphenylacetaldehyde [periplasm]. Dihydroxyphenylacetaldehyde transport via diffusion (extracellular to periplasm), no gene assigned.
- 3 AMP C10H12N5O7P [extraorganism] ⇌ 3 AMP C10H12N5O7P [periplasm]. 3AMP transport via diffusion (extracellular to periplasm), no gene assigned.
- 3 CMP C9H12N3O8P [extraorganism] ⇌ 3 CMP C9H12N3O8P [periplasm]. 3CMP transport via diffusion (extracellular to periplasm), no gene assigned.
- Guanosine 3 phosphate C10H12N5O8P [extraorganism] ⇌ Guanosine 3 phosphate C10H12N5O8P [periplasm]. 3GMP transport via diffusion (extracellular to periplasm), no gene assigned.
- L-alanine-D-glutamate-meso-2,6-diaminoheptanedioate [extraorganism] ⇌ L-alanine-D-glutamate-meso-2,6-diaminoheptanedioate [periplasm]. LalaDgluMdap (tripeptide) transport via diffusion (extracellular to periplasm), no gene assigned.
- L-alanine-D-glutamate-meso-2,6-diaminoheptanedioate-D-alanine [extraorganism] ⇌ L-alanine-D-glutamate-meso-2,6-diaminoheptanedioate-D-alanine [periplasm]. LalaDgluMdapDala (pentapeptide) transport via diffusion (extracellular to periplasm), no gene assigned.
- Acetoacetate [extraorganism] ⇌ Acetoacetate [periplasm]. Acetoacetate transport via diffusion (extracellular to periplasm), no gene assigned.
- Acetaldehyde [extraorganism] ⇌ Acetaldehyde [periplasm]. Acetaldehyde transport via diffusion (extracellular to periplasm), no gene assigned.
- N-Acetyl-D-galactosamine [extraorganism] ⇌ N-Acetyl-D-galactosamine [periplasm]. N-acetyl-D-galactosamine transport via diffusion (extracellular to periplasm), no gene assigned.
- N-Acetyl-D-glucosamine [extraorganism] ⇌ N-Acetyl-D-glucosamine [periplasm]. N-Acetyl-D-glucosamine transport via diffusion (extracellular to periplasm), no gene assigned.
- N-Acetyl-D-mannosamine [extraorganism] ⇌ N-Acetyl-D-mannosamine [periplasm]. N-acetyl-D-mannosamine transport via diffusion (extracellular to periplasm), no gene assigned.
- Adenine [extraorganism] ⇌ Adenine [periplasm]. Adenine transport via diffusion (extracellular to periplasm), no gene assigned.
- Agmatine [extraorganism] ⇌ Agmatine [periplasm]. Agmatine transport via diffusion (extracellular to periplasm), no gene assigned.
- 2-Oxoglutarate [extraorganism] ⇌ 2-Oxoglutarate [periplasm]. Alpha-ketoglutarate transport via diffusion (extracellular to periplasm), no gene assigned.
- D-Alanyl-D-alanine [extraorganism] ⇌ D-Alanyl-D-alanine [periplasm]. D-alanyl-D-alanine (DalaDala) transport via diffusion (extracellular to periplasm), no gene assigned.
- all-D [extraorganism] ⇌ all-D [periplasm]. Allose transport via diffusion (extracellular to periplasm), no gene assigned.
- N-Acetyl-D-glucosamine(anhydrous)N-Acetylmuramic acid [extraorganism] ⇌ N-Acetyl-D-glucosamine(anhydrous)N-Acetylmuramic acid [periplasm]. GlcNAc-anhMurNAc transport via diffusion (extracellular to periplasm), no gene assigned.
- arab-L [extraorganism] ⇌ arab-L [periplasm]. L-arabinose transport via diffusion (extracellular to periplasm), no gene assigned.
- Arsenite [extraorganism] ⇌ Arsenite [periplasm]. Arsenite transport via diffusion (extracellular to periplasm), no gene assigned.
- Butanesulfonate [extraorganism] ⇌ Butanesulfonate [periplasm]. Butanesulfonate transport via diffusion (extracellular to periplasm), no gene assigned.
- Calcium [extraorganism] ⇌ Calcium [periplasm]. Calcium (Ca+2) transport via diffusion (extracellular to periplasm) (EC 3.6.3.8), no gene assigned.
- Citrate [extraorganism] ⇌ Citrate [periplasm]. Citrate transport via diffusion (extracellular to periplasm), no gene assigned.
- Chloride [extraorganism] ⇌ Chloride [periplasm]. Chloride (Cl-1) transport via diffusion (extracellular to periplasm), no gene assigned.
- CO2 [extraorganism] ⇌ CO2 [periplasm]. CO2 transport via diffusion (extracellular to periplasm), no gene assigned.
- Co2+ [extraorganism] ⇌ Co2+ [periplasm]. Cobalt (Co+2) transport via diffusion (extracellular to periplasm), no gene assigned.
- L-Carnitine [extraorganism] ⇌ L-Carnitine [periplasm]. L-carnitine transport via diffusion (extracellular to periplasm), no gene assigned.
- Copper [extraorganism] ⇌ Copper [periplasm]. Copper (Cu+2) transport via diffusion (extracellular to periplasm), no gene assigned.
- cys-D [extraorganism] ⇌ cys-D [periplasm]. D-cysteine transport via diffusion (extracellular to periplasm), no gene assigned.
- cys-L [extraorganism] ⇌ cys-L [periplasm]. L-cysteine transport via diffusion (extracellular to periplasm), no gene assigned.
- Decanoate (n-C10:0) [extraorganism] ⇌ Decanoate (n-C10:0) [periplasm]. Decanoate transport via diffusion (extracellular to periplasm), no gene assigned.
- DCMP C9H12N3O7P [extraorganism] ⇌ DCMP C9H12N3O7P [periplasm]. DCMP transport via diffusion (extracellular to periplasm), no gene assigned.
- 2-Dehydro-3-deoxy-D-gluconate [extraorganism] ⇌ 2-Dehydro-3-deoxy-D-gluconate [periplasm]. 2-dehydro-3-deoxy-D-gluconate transport via diffusion (extracellular to periplasm), no gene assigned.
- DGMP C10H12N5O7P [extraorganism] ⇌ DGMP C10H12N5O7P [periplasm]. DGMP transport via diffusion (extracellular to periplasm), no gene assigned.
- Deoxyguanosine [extraorganism] ⇌ Deoxyguanosine [periplasm]. Deoxyguanosine transport via diffusion (extracellular to periplasm), no gene assigned.
- Dihydroxyacetone [extraorganism] ⇌ Dihydroxyacetone [periplasm]. Dihydroxyacetone transport via diffusion (extracellular to periplasm), no gene assigned.
- DIMP C10H12N4O7P [extraorganism] ⇌ DIMP C10H12N4O7P [periplasm]. DIMP transport via diffusion (extracellular to periplasm), no gene assigned.
- Dimethyl sulfoxide [extraorganism] ⇌ Dimethyl sulfoxide [periplasm]. Dimethyl sulfoxide transport via diffusion (extracellular to periplasm), no gene assigned.
- Dimethyl sulfide [extraorganism] ⇌ Dimethyl sulfide [periplasm]. Dimethyl sulfide transport via diffusion (extracellular to periplasm), no gene assigned.
- ser-D [extraorganism] ⇌ ser-D [periplasm]. D-serine transport via diffusion (extracellular to periplasm), no gene assigned.
- lac-D [extraorganism] ⇌ lac-D [periplasm]. D-lactate transport via diffusion (extracellular to periplasm), no gene assigned.
- Ethanolamine [extraorganism] ⇌ Ethanolamine [periplasm]. Ethanolamine transport via diffusion (extracellular), no gene assigned.
- Ethanol [extraorganism] ⇌ Ethanol [periplasm]. Ethanol transport via diffusion (extracellular to periplasm), no gene assigned.
- D-Fructose 6-phosphate [extraorganism] ⇌ D-Fructose 6-phosphate [periplasm]. Fructose 6-phosphate transport via diffusion (extracellular to periplasm), no gene assigned.
- Formaldehyde [extraorganism] ⇌ Formaldehyde [periplasm]. Formaldehyde transport via diffusion (extracellular to periplasm), no gene assigned.
- Fe2+ [extraorganism] ⇌ Fe2+ [periplasm]. Iron (II) transport via diffusion (extracellular to periplasm), no gene assigned.
- Iron (Fe3+) [extraorganism] ⇌ Iron (Fe3+) [periplasm]. Iron (III) transport via diffusion (extracellular to periplasm), no gene assigned.
- Fructoselysine [extraorganism] ⇌ Fructoselysine [periplasm]. Fructoselysine transporter via diffusion (extracellular), no gene assigned.
- D-Fructuronate [extraorganism] ⇌ D-Fructuronate [periplasm]. D-fructuronate transport via diffusion (extracellular), no gene assigned.
- D-Fructose [extraorganism] ⇌ D-Fructose [periplasm]. D-fructose transport via diffusion (extracellular to periplasm), no gene assigned.
- fuc-L [extraorganism] ⇌ fuc-L [periplasm]. L-fucose transport via diffusion (extracellular to periplasm), no gene assigned.
- D-Glucose 1-phosphate [extraorganism] ⇌ D-Glucose 1-phosphate [periplasm]. D-glucose 1-phosphate transport via diffusion, no gene assigned.
- Sn-Glycero-3-phosphocholine [extraorganism] ⇌ Sn-Glycero-3-phosphocholine [periplasm]. Glycero-3-phosphocholine transport via diffusion (extracellular to periplasm), no gene assigned.
- D-Glucose 6-phosphate [extraorganism] ⇌ D-Glucose 6-phosphate [periplasm]. Glucose 6-phosphate transport via diffusion (extracellular to periplasm), no gene assigned.
- galctn-D [extraorganism] ⇌ galctn-D [periplasm]. D-galactonate transport via diffusion (extracellular to periplasm), no gene assigned.
- D-Galacturonate [extraorganism] ⇌ D-Galacturonate [periplasm]. D-galacturonate transport via diffusion (extracellular to periplasm), no gene assigned.
- D-Galactose [extraorganism] ⇌ D-Galactose [periplasm]. D-galactose transport via diffusion (extracellular to periplasm), no gene assigned.
- Gamma-butyrobetaine [extraorganism] ⇌ Gamma-butyrobetaine [periplasm]. Gamma-butyrobetaine transport via diffusion (extracellular to periplasm), no gene assigned.
- GDP C10H12N5O11P2 [extraorganism] ⇌ GDP C10H12N5O11P2 [periplasm]. GDP transport via diffusion (extracellular to periplasm), no gene assigned.
- D-Gluconate [extraorganism] ⇌ D-Gluconate [periplasm]. D-gluconate transport via diffusion (extracellular to periplasm), no gene assigned.
- D-Glucuronate [extraorganism] ⇌ D-Glucuronate [periplasm]. D-glucuronat transport via diffusion (extracellular to periplasm), no gene assigned.
- glc-D [extraorganism] ⇌ glc-D [periplasm]. Glucose transport via diffusion (extracellular to periplasm), no gene assigned.
- gln-L [extraorganism] ⇌ gln-L [periplasm]. L-glutamine transport via diffusion (extracellular to periplasm), no gene assigned.
- Glycine betaine [extraorganism] ⇌ Glycine betaine [periplasm]. Glycine betaine transport via diffusion (extracellular to periplasm), no gene assigned.
- Glycerol 2-phosphate [extraorganism] ⇌ Glycerol 2-phosphate [periplasm]. Glycerol-2-phosphate transport via diffusion (extracellular to periplasm), no gene assigned.
- Glycerol 3-phosphate [extraorganism] ⇌ Glycerol 3-phosphate [periplasm]. Glycerol-3-phosphate transport via diffusion (extracellular to periplasm), no gene assigned.
- (R)-Glycerate [extraorganism] ⇌ (R)-Glycerate [periplasm]. D-glycerate transport via diffusion (extracellular to periplasm), no gene assigned.
- Glycerol [extraorganism] ⇌ Glycerol [periplasm]. Glycerol transport via diffusion (extracellular to periplasm), no gene assigned.
- GMP C10H12N5O8P [extraorganism] ⇌ GMP C10H12N5O8P [periplasm]. GMP transport via diffusion (extracellular to periplasm), no gene assigned.
- Guanosine [extraorganism] ⇌ Guanosine [periplasm]. Guanosine transport via diffusion (extracellular to periplasm), no gene assigned.
- Oxidized glutathione [extraorganism] ⇌ Oxidized glutathione [periplasm]. Glutathione (ox) transport via diffusion (extracellular to periplasm), no gene assigned.
- Reduced glutathione [extraorganism] ⇌ Reduced glutathione [periplasm]. Glutathione transport via diffusion (extracellular to periplasm), no gene assigned.
- Hydrogen peroxide [extraorganism] ⇌ Hydrogen peroxide [periplasm]. Hydrogen peroxide transport via diffusion (external), no gene assigned.
- Hydrogen sulfide [extraorganism] ⇌ Hydrogen sulfide [periplasm]. H2s transport via diffusion (extracellular to periplasm), no gene assigned.
- Hydrogen [extraorganism] ⇌ Hydrogen [periplasm]. Hydrogen transport via diffusion (extracellular to periplasm), no gene assigned.
- Mercury charged 2 Hg [extraorganism] ⇌ Mercury charged 2 Hg [periplasm]. Mercury (Hg+2) transport via diffusion (extracellular to periplasm), no gene assigned.
- his-L [extraorganism] ⇌ his-L [periplasm]. L-histidine transport via diffusion (extracellular to periplasm), no gene assigned.
- hom-L [extraorganism] ⇌ hom-L [periplasm]. L-homoserine transport via diffusion (extracellular to periplasm), no gene assigned.
- Hexanoate (n-C6:0) [extraorganism] ⇌ Hexanoate (n-C6:0) [periplasm]. Hexanoate transport via diffusion (extracellular to periplasm), no gene assigned.
- idon-L [extraorganism] ⇌ idon-L [periplasm]. L-idonate transport via diffusion (extracellular to periplasm), no gene assigned.
- ile-L [extraorganism] ⇌ ile-L [periplasm]. L-isoleucine transport via diffusion (extracellular to periplasm), no gene assigned.
- Indole [extraorganism] ⇌ Indole [periplasm]. Indole transport via diffusion (extracellular to periplasm), no gene assigned.
- Isethionic acid [extraorganism] ⇌ Isethionic acid [periplasm]. Isethionate transport via diffusion (extracellular to periplasm), no gene assigned.
- Potassium [extraorganism] ⇌ Potassium [periplasm]. Potassium transport via diffusion (extracellular to periplasm), no gene assigned.
- Lactose C12H22O11 [extraorganism] ⇌ Lactose C12H22O11 [periplasm]. Lactose transport via diffusion (extracellular to periplasm), no gene assigned.
- leu-L [extraorganism] ⇌ leu-L [periplasm]. L-leucine transport via diffusion (extracellular to periplasm), no gene assigned.
- lyx-L [extraorganism] ⇌ lyx-L [periplasm]. L-Lyxose transport via diffusion (extracellular to periplasm), no gene assigned.
- lac-L [extraorganism] ⇌ lac-L [periplasm]. L-lactate transport via diffusion (extracellular to periplasm), no gene assigned.
- mal-D [extraorganism] ⇌ mal-D [periplasm]. D-Malate transport via diffusion (extracellular to periplasm), no gene assigned.
- mal-L [extraorganism] ⇌ mal-L [periplasm]. Malate transport via diffusion (extracellular to periplasm), no gene assigned.
- D-Mannose 6-phosphate [extraorganism] ⇌ D-Mannose 6-phosphate [periplasm]. Mannose 6-phosphate transport via diffusion (extracellular to periplasm), no gene assigned.
- 2(alpha-D-Mannosyl)-D-glycerate [extraorganism] ⇌ 2(alpha-D-Mannosyl)-D-glycerate [periplasm]. 2-O-alpha-mannosyl-D-glycerate transport via diffusion (extracellular to periplasm), no gene assigned.
- D-Mannose [extraorganism] ⇌ D-Mannose [periplasm]. D-mannose transport via diffusion (extracellular to periplasm), no gene assigned.
- Melibiose C12H22O11 [extraorganism] ⇌ Melibiose C12H22O11 [periplasm]. Melibiose transport via diffusion (extracellular to periplasm), no gene assigned.
- met-D [extraorganism] ⇌ met-D [periplasm]. D-methionine transport via diffusion (extracellular to periplasm), no gene assigned.
- metsox-S-L [extraorganism] ⇌ metsox-S-L [periplasm]. L-methionine S-oxide diffusion (extracellular), no gene assigned.
- met-L [extraorganism] ⇌ met-L [periplasm]. L-methionine transport via diffusion (extracellular to periplasm), no gene assigned.
- D-Mannitol [extraorganism] ⇌ D-Mannitol [periplasm]. Mannitol transport via diffusion (extracellular to periplasm), no gene assigned.
- Manganese [extraorganism] ⇌ Manganese [periplasm]. Manganese (Mn+2) transport via diffusion (extracellular to periplasm), no gene assigned.
- Molybdate [extraorganism] ⇌ Molybdate [periplasm]. Molybdate transport via diffusion (extracellular to periplasm), no gene assigned.
- Methanesulfonate [extraorganism] ⇌ Methanesulfonate [periplasm]. Methanesulfonate transport via diffusion (extracellular to periplasm), no gene assigned.
- Nitrous oxide [extraorganism] ⇌ Nitrous oxide [periplasm]. Nitrious oxide transport via diffusion (extracellular to periplasm), no gene assigned.
- Nicotinate [extraorganism] ⇌ Nicotinate [periplasm]. Nicotinic acid transport via diffusion (extracellular to periplasm), no gene assigned.
- Sodium [extraorganism] ⇌ Sodium [periplasm]. Sodium transport via diffusion (extracellular to periplasm), no gene assigned.
- Nickel [extraorganism] ⇌ Nickel [periplasm]. Nickel transport via diffusion (extracellular to periplasm), no gene assigned.
- Nitrite [extraorganism] ⇌ Nitrite [periplasm]. Nitrite transport via diffusion (extracellular to periplasm), no gene assigned.
- Nitrate [extraorganism] ⇌ Nitrate [periplasm]. Nitrate transport via diffusion (extracellular to periplasm), no gene assigned.
- Superoxide anion [extraorganism] ⇌ Superoxide anion [periplasm]. Superoxide anion transport via diffusion (extracellular to periplasm), no gene assigned.
- O2 [extraorganism] ⇌ O2 [periplasm]. Oxygen transport via diffusion (extracellular to periplasm), no gene assigned.
- Ornithine [extraorganism] ⇌ Ornithine [periplasm]. Ornithine transport via diffusion (extracellular to periplasm), no gene assigned.
- Phenethylamine [extraorganism] ⇌ Phenethylamine [periplasm]. Phenethylamine transport via diffusion (extracellular to periplasm), no gene assigned.
- phe-L [extraorganism] ⇌ phe-L [periplasm]. L-phenylalanine transport via diffusion (extracellular to periplasm), no gene assigned.
- Propanal [extraorganism] ⇌ Propanal [periplasm]. Propanal transport via diffusion (extracellular to periplasm), no gene assigned.
- Phenylpropanoate [extraorganism] ⇌ Phenylpropanoate [periplasm]. 3-phenylpropionate transport via diffusion (extracellular to periplasm), no gene assigned.
- Phosphonate [extraorganism] ⇌ Phosphonate [periplasm]. Phosphonate transport via diffusion (extracellular to periplasm), no gene assigned.
- L-Prolinylglycine [extraorganism] ⇌ L-Prolinylglycine [periplasm]. L-Prolinylglycine transport via diffusion (extracellular to periplasm), no gene assigned.
- Psicoselysine [extraorganism] ⇌ Psicoselysine [periplasm]. Psicoselysine transporter via diffusion (extracellular), no gene assigned.
- pser-L [extraorganism] ⇌ pser-L [periplasm]. Phospho-L-serine transport via diffusion (extracellular to periplasm), no gene assigned.
- Alpha-D-Ribose 5-phosphate [extraorganism] ⇌ Alpha-D-Ribose 5-phosphate [periplasm]. Ribose 5-phosphate transport via diffusion (extracellular to periplasm), no gene assigned.
- sbt-D [extraorganism] ⇌ sbt-D [periplasm]. D-sorbitol transport via diffusion (extracellular to periplasm), no gene assigned.
- Sulfate [extraorganism] ⇌ Sulfate [periplasm]. Sulfate transport via diffusion (extracellular to periplasm), no gene assigned.
- Sucrose C12H22O11 [extraorganism] ⇌ Sucrose C12H22O11 [periplasm]. Sucrose transport transport via diffusion (extracellular to periplasm), no gene assigned.
- tartr-L [extraorganism] ⇌ tartr-L [periplasm]. Tartrate transport via diffusion (extracellular to periplasm), no gene assigned.
- Taurine C2H7NO3S [extraorganism] ⇌ Taurine C2H7NO3S [periplasm]. Taurine transport via diffusion (extracellular to periplasm), no gene assigned.
- Thiocyanate [extraorganism] ⇌ Thiocyanate [periplasm]. Thiocyanate transport via diffusion (extracellular to periplasm), no gene assigned.
- Thymidine C10H14N2O5 [extraorganism] ⇌ Thymidine C10H14N2O5 [periplasm]. Thymidine transport via diffusion (extracellular to periplasm), no gene assigned.
- Trehalose [extraorganism] ⇌ Trehalose [periplasm]. Trehalose transport via diffusion (extracellular to periplasm), no gene assigned.
- trp-L [extraorganism] ⇌ trp-L [periplasm]. L-tryptophan transport via diffusion (extracellular to periplasm), no gene assigned.
- Thiosulfate [extraorganism] ⇌ Thiosulfate [periplasm]. Thiosulfate transport via diffusion (extracellular to periplasm), no gene assigned.
- Tungstate [extraorganism] ⇌ Tungstate [periplasm]. Tungstate transport via diffusion (extracellular to periplasm), no gene assigned.
- Tyramine [extraorganism] ⇌ Tyramine [periplasm]. Tyramine transport via diffusion (extracellular to periplasm), no gene assigned.
- Phosphotyrosine [extraorganism] ⇌ Phosphotyrosine [periplasm]. Phopho-L-tyrosine transport via diffusion (extracellular to periplasm), no gene assigned.
- UDP-N-acetyl-D-glucosamine [extraorganism] ⇌ UDP-N-acetyl-D-glucosamine [periplasm]. UDP-N-acetyl-D-glucosamine transport via diffusion (extracellular to periplasm), no gene assigned.
- UDPgalactose [extraorganism] ⇌ UDPgalactose [periplasm]. UDPgalactose transport via diffusion (extracellular to periplasm), no gene assigned.
- UDPglucose [extraorganism] ⇌ UDPglucose [periplasm]. UDPglucose transport via diffusion (extracellular to periplasm), no gene assigned.
- UMP C9H11N2O9P [extraorganism] ⇌ UMP C9H11N2O9P [periplasm]. UMP transport via diffusion (extracellular to periplasm), no gene assigned.
- Urea CH4N2O [extraorganism] ⇌ Urea CH4N2O [periplasm]. Urea transport via diffusion (extracellular to periplasm), no gene assigned.
- val-L [extraorganism] ⇌ val-L [periplasm]. L-valine transport via diffusion (extracellular to periplasm), no gene assigned.
- Xanthine [extraorganism] ⇌ Xanthine [periplasm]. Xanthine transport via diffusion (extracellular to periplasm), no gene assigned.
- Xanthosine 5'-phosphate [extraorganism] ⇌ Xanthosine 5'-phosphate [periplasm]. XMP transport via diffusion (extracellular to periplasm), no gene assigned.
- xyl-D [extraorganism] ⇌ xyl-D [periplasm]. D-xylose transport via diffusion (extracellular to periplasm), no gene assigned.
- Zinc [extraorganism] ⇌ Zinc [periplasm]. Zinc (Zn+2) transport via diffusion (extracellular to periplasm), no gene assigned.